Biosynthesis of secondary metabolites - Leclercia sp. LSNIH1 (part 3 of 3)
KEGG pathway lei01110
Organism: Leclercia sp. LSNIH1 (Prokaryotes > Bacteria > Enterobacteria > Leclercia)
Derived from the reference map by orthology, which does not show that the pathway is active here.

Further reactions:
* N-Acetyl-L-glutamate 5-semialdehyde <=> N-Acetyl-L-glutamate 5-phosphate. N-Acetyl-L-glutamate 5-semialdehyde + Orthophosphate + NADP+ <=> N-Acetyl-L-glutamate 5-phosphate + NADPH + H+ (R03443, EC 1.2.1.38). Catalysed by N-acetyl-gamma-glutamyl-phosphate reductase: C2U54_04035.
* L-Ornithine <=> Putrescine. L-Ornithine <=> Putrescine + CO2 (R00670, EC 4.1.1.17). Catalysed by ornithine decarboxylase: C2U54_00595, speF (C2U54_11275).
* N-Methylputrescine <=> 1-Methylpyrrolinium. N-Methylputrescine + Oxygen + H+ <=> 1-Methylpyrrolinium + Hydrogen peroxide + Ammonia (R04027, EC 1.4.3.21). Catalysed by primary-amine oxidase: C2U54_17550.
* S-Adenosylmethioninamine + Putrescine <=> Spermidine. S-Adenosylmethioninamine + Putrescine <=> 5'-Methylthioadenosine + Spermidine (R01920, EC 2.5.1.16). Catalysed by spermidine synthase: C2U54_08895.
* sn-Glycerol 3-phosphate <=> Glycerone phosphate. sn-Glycerol 3-phosphate + NAD+ <=> Glycerone phosphate + NADH + H+ (R00842, EC 1.1.1.94). Catalysed by glycerol-3-phosphate dehydrogenase (NAD(P)+): C2U54_05545.
* sn-Glycerol 3-phosphate <=> Glycerone phosphate. sn-Glycerol 3-phosphate + NADP+ <=> Glycerone phosphate + NADPH + H+ (R00844, EC 1.1.1.94). Catalysed by glycerol-3-phosphate dehydrogenase (NAD(P)+): C2U54_05545.
* sn-Glycerol 3-phosphate <=> Glycerone phosphate. sn-Glycerol 3-phosphate + FAD <=> Glycerone phosphate + FADH2 (R00848, EC 1.1.5.3). Catalysed by glycerol-3-phosphate dehydrogenase: C2U54_03085, C2U54_20640; glycerol-3-phosphate dehydrogenase subunit B: C2U54_20645; glycerol-3-phosphate dehydrogenase subunit C: glpC (C2U54_20650).
* sn-Glycerol 3-phosphate <=> 1-Acyl-sn-glycerol 3-phosphate. sn-Glycerol 3-phosphate + Acyl-CoA <=> 1-Acyl-sn-glycerol 3-phosphate + CoA (R00851, EC 2.3.1.15). Catalysed by glycerol-3-phosphate O-acyltransferase: C2U54_06170.
* sn-Glycerol 3-phosphate <=> 1-Acyl-sn-glycerol 3-phosphate. Acyl phosphate + sn-Glycerol 3-phosphate <=> 1-Acyl-sn-glycerol 3-phosphate + Orthophosphate (R12241, EC 2.3.1.275). Catalysed by acyl phosphate:glycerol-3-phosphate acyltransferase: C2U54_00970.
* D-Ribulose 5-phosphate <=> D-Xylulose 5-phosphate (R01529, EC 5.1.3.1). Catalysed by ribulose-phosphate 3-epimerase: C2U54_02900.
* 2-Polyprenyl-6-methoxyphenol <=> 2-Polyprenyl-6-methoxy-1,4-benzoquinone. 2-Polyprenyl-6-methoxyphenol + Oxygen <=> 2-Polyprenyl-6-methoxy-1,4-benzoquinone + H2O (R08773, EC 1.14.13.-). Catalysed by 2-octaprenyl-6-methoxyphenol hydroxylase: C2U54_00265.
* 2-Polyprenyl-6-methoxy-1,4-benzoquinone <=> 2-Polyprenyl-3-methyl-6-methoxy-1,4-benzoquinone. 2-Polyprenyl-6-methoxy-1,4-benzoquinone + S-Adenosyl-L-methionine <=> 2-Polyprenyl-3-methyl-6-methoxy-1,4-benzoquinone + S-Adenosyl-L-homocysteine (R08774). Catalysed by demethylmenaquinone methyltransferase / 2-methoxy-6-polyprenyl-1,4-benzoquinol methylase: C2U54_03625.
* 2-Polyprenyl-3-methyl-6-methoxy-1,4-benzoquinone <=> 2-Polyprenyl-3-methyl-5-hydroxy-6-methoxy-1,4-benzoquinone. 2-Polyprenyl-3-methyl-6-methoxy-1,4-benzoquinone + Reduced acceptor + Oxygen <=> 2-Polyprenyl-3-methyl-5-hydroxy-6-methoxy-1,4-benzoquinone + Acceptor + H2O (R08775, EC 1.14.13.-). Catalysed by 3-demethoxyubiquinol 3-hydroxylase: ubiF.
* D-Fructose 6-phosphate <=> D-Fructose 1,6-bisphosphate. ATP + D-Fructose 6-phosphate <=> ADP + D-Fructose 1,6-bisphosphate (R00756, EC 2.7.1.11). Catalysed by 6-phosphofructokinase 1: pfkA (C2U54_04225); 6-phosphofructokinase 2: C2U54_14685.
* D-Fructose 1,6-bisphosphate <=> Glycerone phosphate + D-Glyceraldehyde 3-phosphate (R01068, EC 4.1.2.13). Catalysed by fructose-bisphosphate aldolase, class II: C2U54_00335, C2U54_06420; fructose-bisphosphate aldolase, class I: C2U54_20065.
* D-Glyceraldehyde 3-phosphate <=> Glycerone phosphate (R01015, EC 5.3.1.1). Catalysed by triosephosphate isomerase (TIM): C2U54_04205.
* D-Glyceraldehyde 3-phosphate <=> 3-Phospho-D-glyceroyl phosphate. D-Glyceraldehyde 3-phosphate + Orthophosphate + NAD+ <=> 3-Phospho-D-glyceroyl phosphate + NADH + H+ (R01061, EC 1.2.1.12). Catalysed by glyceraldehyde 3-phosphate dehydrogenase (phosphorylating): C2U54_14450, gap (C2U54_17340).
* D-Glyceraldehyde 3-phosphate + D-Fructose 6-phosphate <=> D-Erythrose 4-phosphate + D-Xylulose 5-phosphate. D-Fructose 6-phosphate + D-Glyceraldehyde 3-phosphate <=> D-Erythrose 4-phosphate + D-Xylulose 5-phosphate (R01067, EC 2.2.1.1). Catalysed by transketolase: tkt (C2U54_00355), C2U54_10575, C2U54_10580, tkt (C2U54_21785), C2U54_22850, C2U54_22855.
* D-Glyceraldehyde 3-phosphate + Sedoheptulose 7-phosphate <=> D-Xylulose 5-phosphate + D-Ribose 5-phosphate. Sedoheptulose 7-phosphate + D-Glyceraldehyde 3-phosphate <=> D-Ribose 5-phosphate + D-Xylulose 5-phosphate (R01641, EC 2.2.1.1). Catalysed by transketolase: tkt, C2U54_10575, C2U54_10580, C2U54_22850, C2U54_22855.
* D-Ribose 5-phosphate <=> 5-Phospho-alpha-D-ribose 1-diphosphate. ATP + D-Ribose 5-phosphate <=> AMP + 5-Phospho-alpha-D-ribose 1-diphosphate (R01049, EC 2.7.6.1). Catalysed by ribose-phosphate pyrophosphokinase: C2U54_18350.
* D-Ribose 5-phosphate <=> D-Ribulose 5-phosphate (R01056, EC 5.3.1.6). Catalysed by ribose 5-phosphate isomerase A: C2U54_00310.
* D-Glyceraldehyde 3-phosphate + Sedoheptulose 7-phosphate <=> D-Erythrose 4-phosphate + D-Fructose 6-phosphate. Sedoheptulose 7-phosphate + D-Glyceraldehyde 3-phosphate <=> D-Erythrose 4-phosphate + D-Fructose 6-phosphate (R08575, EC 2.2.1.2). Catalysed by transaldolase: tal (C2U54_08350), tal (C2U54_21780).
* D-Fructose 6-phosphate <=> D-Fructose 1,6-bisphosphate. D-Fructose 1,6-bisphosphate + H2O <=> D-Fructose 6-phosphate + Orthophosphate (R00762, EC 3.1.3.11). Catalysed by fructose-1,6-bisphosphatase II: glpX (C2U54_04185); fructose-1,6-bisphosphatase I: C2U54_07135.
* L-2-Aminoadipate <=> 2-Oxoadipate. L-2-Aminoadipate + 2-Oxoglutarate <=> 2-Oxoadipate + L-Glutamate (R01939, EC 2.6.1.39). Catalysed by 2-aminoadipate transaminase: C2U54_16365.
* 2-Oxoadipate <=> Glutaryl-CoA. 2-Oxoadipate + CoA + NAD+ <=> Glutaryl-CoA + CO2 + NADH + H+ (R01933, EC 1.2.1.-). Catalysed by dihydrolipoyl dehydrogenase: lpdA; 2-oxoglutarate dehydrogenase E2 component (dihydrolipoamide succinyltransferase): C2U54_11395.
* Indole <=> L-Tryptophan. L-Serine + Indole <=> L-Tryptophan + H2O (R00674, EC 4.2.1.20). Catalysed by tryptophan synthase alpha chain: C2U54_18045; tryptophan synthase beta chain: trpB.
* S-Adenosyl-L-methionine <=> S-Adenosylmethioninamine. S-Adenosyl-L-methionine + H+ <=> S-Adenosylmethioninamine + CO2 (R00178, EC 4.1.1.50). Catalysed by S-adenosylmethionine decarboxylase: C2U54_08890.
* Shikimate <=> 3-Dehydroshikimate. Shikimate + PQQ <=> 3-Dehydroshikimate + PQQH2 (R02415, EC 1.1.5.8). Catalysed by quinate dehydrogenase (quinone): C2U54_17145.
* Urea <=> Urea-1-carboxylate. ATP + Urea + HCO3- <=> ADP + Orthophosphate + Urea-1-carboxylate (R00774, EC 6.3.4.6). Catalysed by urea/guanidine carboxylase: uca (C2U54_15650).
* Urea-1-carboxylate <=> CO2. Urea-1-carboxylate + H2O <=> 2 CO2 + 2 Ammonia (R00005, EC 3.5.1.54). Catalysed by allophanate hydrolase: atzF (C2U54_15655).
* L-Arginine <=> Agmatine. L-Arginine <=> Agmatine + CO2 (R00566, EC 4.1.1.19). Catalysed by arginine decarboxylase: C2U54_00470.
* Agmatine <=> Putrescine. Agmatine + H2O <=> Putrescine + Urea (R01157, EC 3.5.3.11). Catalysed by agmatinase: speB (C2U54_00445).
* Prephenate <=> 3-(4-Hydroxyphenyl)pyruvate. Prephenate + NAD+ <=> 3-(4-Hydroxyphenyl)pyruvate + CO2 + NADH + H+ (R01728, EC 1.3.1.12). Catalysed by chorismate mutase / prephenate dehydrogenase: tyrA.
* Isocitrate <=> Oxalosuccinate. Isocitrate + NADP+ <=> Oxalosuccinate + NADPH + H+ (R01899, EC 1.1.1.42). Catalysed by isocitrate dehydrogenase: C2U54_14055.
* Oxalosuccinate <=> 2-Oxoglutarate. Oxalosuccinate <=> 2-Oxoglutarate + CO2 (R00268, EC 1.1.1.42). Catalysed by isocitrate dehydrogenase: C2U54_14055.
* (S)-Malate <=> Oxaloacetate. (S)-Malate + Quinone <=> Oxaloacetate + Hydroquinone (R00361, EC 1.1.5.4). Catalysed by malate dehydrogenase (quinone): mqo (C2U54_20540).
* (S)-Malate <=> Fumarate. (S)-Malate <=> Fumarate + H2O (R01082, EC 4.2.1.2). Catalysed by fumarate hydratase D: C2U54_14890; fumarate hydratase, class I: C2U54_15280; fumarate hydratase, class II: fumC (C2U54_15285).
* D-Glucose 1-phosphate <=> alpha-D-Glucose 6-phosphate (R00959, EC 5.4.2.2). Catalysed by phosphoglucomutase: C2U54_11265.
* alpha-D-Glucose 6-phosphate <=> beta-D-Glucose 6-phosphate (R02739, EC 5.1.3.15, 5.3.1.9). Catalysed by glucose-6-phosphate 1-epimerase: C2U54_14445; glucose-6-phosphate isomerase: C2U54_06115; glucose-6-phosphate isomerase, archaeal: C2U54_08450.
* beta-D-Glucose 6-phosphate <=> D-Glucono-1,5-lactone 6-phosphate. beta-D-Glucose 6-phosphate + NADP+ <=> D-Glucono-1,5-lactone 6-phosphate + NADPH + H+ (R02736, EC 1.1.1.363, 1.1.1.49). Catalysed by glucose-6-phosphate 1-dehydrogenase: zwf (C2U54_18925).
* D-Glucono-1,5-lactone 6-phosphate <=> 6-Phospho-D-gluconate. D-Glucono-1,5-lactone 6-phosphate + H2O <=> 6-Phospho-D-gluconate (R02035, EC 3.1.1.31). Catalysed by 6-phosphogluconolactonase: C2U54_07255, C2U54_11580.
* 6-Phospho-D-gluconate <=> D-Ribulose 5-phosphate. 6-Phospho-D-gluconate + NADP+ <=> D-Ribulose 5-phosphate + CO2 + NADPH + H+ (R01528, EC 1.1.1.44). Catalysed by 6-phosphogluconate dehydrogenase: C2U54_19770.
* 6-Phospho-D-gluconate <=> D-Ribulose 5-phosphate. 6-Phospho-D-gluconate + NAD+ <=> D-Ribulose 5-phosphate + CO2 + NADH + H+ (R10221, EC 1.1.1.343). Catalysed by 6-phosphogluconate dehydrogenase: C2U54_19770.
* beta-D-Glucose 6-phosphate <=> D-Glucono-1,5-lactone 6-phosphate. beta-D-Glucose 6-phosphate + NAD+ <=> D-Glucono-1,5-lactone 6-phosphate + NADH + H+ (R10907, EC 1.1.1.363). Catalysed by glucose-6-phosphate 1-dehydrogenase: zwf.
* alpha-D-Glucose 6-phosphate <=> beta-D-Fructose 6-phosphate (R02740, EC 5.3.1.9). Catalysed by glucose-6-phosphate isomerase: C2U54_06115; glucose-6-phosphate isomerase, archaeal: C2U54_08450.
* alpha-D-Glucose 6-phosphate <=> D-Fructose 6-phosphate (R13199, EC 5.3.1.9). Catalysed by glucose-6-phosphate isomerase: C2U54_06115; glucose-6-phosphate isomerase, archaeal: C2U54_08450.
* D-Glucose 1-phosphate <=> D-Glucose 6-phosphate (R08639, EC 5.4.2.2). Catalysed by phosphoglucomutase: C2U54_11265.
* D-Glucose 6-phosphate <=> D-Glucose. ATP + D-Glucose <=> ADP + D-Glucose 6-phosphate (R00299, EC 2.7.1.2). Catalysed by glucokinase: C2U54_21560.
* D-Gluconic acid <=> 6-Phospho-D-gluconate. ATP + D-Gluconic acid <=> ADP + 6-Phospho-D-gluconate (R01737, EC 2.7.1.12). Catalysed by gluconokinase: C2U54_03145.
* D-Glucose <=> D-Glucono-1,5-lactone. D-Glucose + Ubiquinone <=> D-Glucono-1,5-lactone + Ubiquinol (R06620, EC 1.1.5.2). Catalysed by quinoprotein glucose dehydrogenase: C2U54_08910, C2U54_12855.
* D-Glucose 6-phosphate <=> D-Fructose 6-phosphate (R00771, EC 5.3.1.9). Catalysed by glucose-6-phosphate isomerase: C2U54_06115; glucose-6-phosphate isomerase, archaeal: C2U54_08450.
* 1D-myo-Inositol 3-phosphate <=> myo-Inositol. 1D-myo-Inositol 3-phosphate + H2O <=> myo-Inositol + Orthophosphate (R01187, EC 3.1.3.25). Catalysed by myo-inositol-1(or 4)-monophosphatase: C2U54_22145.
* Starch <=> D-Glucose 1-phosphate. Starch + Orthophosphate <=> Amylose + D-Glucose 1-phosphate (R02111, EC 2.4.1.1). Catalysed by glycogen phosphorylase: C2U54_03060, C2U54_03090; 4-alpha-glucanotransferase: C2U54_03055.
* Starch <=> Maltose + Dextrin. Starch <=> Dextrin + Maltose (R02112, EC 3.2.1.1). Catalysed by alpha-amylase: C2U54_05665, C2U54_19390.
* Maltodextrin <=> Maltose. Maltodextrin + H2O <=> Maltose (R11262, EC 3.2.1.1). Catalysed by alpha-amylase: C2U54_05665, C2U54_19390.
* alpha,alpha-Trehalose <=> D-Glucose. alpha,alpha-Trehalose + H2O <=> 2 D-Glucose (R00010, EC 3.2.1.28). Catalysed by alpha,alpha-trehalase: treF (C2U54_03450), treA (C2U54_18575).
* L-Homoserine <=> O-Succinyl-L-homoserine. Succinyl-CoA + L-Homoserine <=> CoA + O-Succinyl-L-homoserine (R01777, EC 2.3.1.46). Catalysed by homoserine O-succinyltransferase/O-acetyltransferase: C2U54_06035.
* O-Succinyl-L-homoserine <=> Succinate + L-Cystathionine. O-Succinyl-L-homoserine + L-Cysteine <=> L-Cystathionine + Succinate (R03260, EC 2.5.1.48). Catalysed by cystathionine gamma-synthase: C2U54_04110.
* Succinate <=> Succinyl-CoA. ATP + Succinate + CoA <=> ADP + Orthophosphate + Succinyl-CoA (R00405, EC 6.2.1.5). Catalysed by succinyl-CoA synthetase alpha subunit: C2U54_11405; succinyl-CoA synthetase beta subunit: C2U54_11400.
* Succinate <=> Fumarate. Quinone + Succinate <=> Hydroquinone + Fumarate (R02164, EC 1.3.5.1). Catalysed by succinate dehydrogenase flavoprotein subunit: C2U54_11380; succinate dehydrogenase iron-sulfur subunit: sdhB (C2U54_11385); succinate dehydrogenase cytochrome b subunit: sdhC (C2U54_11370); succinate dehydrogenase membrane anchor subunit: sdhD (C2U54_11375); succinate dehydrogenase flavoprotein subunit: C2U54_06785; succinate dehydrogenase iron-sulfur subunit: C2U54_06780; succinate dehydrogenase subunit C: C2U54_06775; succinate dehydrogenase subunit D: C2U54_06770.
* L-Threonine <=> Glycine. L-Threonine <=> Glycine + Acetaldehyde (R00751, EC 4.1.2.48). Catalysed by threonine aldolase: C2U54_12345.
* L-Threonine <=> 2-Oxobutanoate. L-Threonine <=> 2-Oxobutanoate + Ammonia (R00996, EC 4.3.1.19). Catalysed by threonine dehydratase: ilvA.
* Links Echinenone and 3'-Hydroxyechinenone. Echinenone + 2 Reduced ferredoxin + H+ + Oxygen <=> 3'-Hydroxyechinenone + 2 Oxidized ferredoxin + H2O (R07561, EC 1.14.15.24). Catalysed by beta-carotene 3-hydroxylase: C2U54_12130.
* Links 3'-Hydroxyechinenone and Adonixanthin. 3'-Hydroxyechinenone + 2 Reduced ferredoxin + H+ + Oxygen <=> Adonixanthin + 2 Oxidized ferredoxin + H2O (R07569, EC 1.14.15.24). Catalysed by beta-carotene 3-hydroxylase: C2U54_12130.
* Echinenone <=> 3-Hydroxyechinenone. Echinenone + 2 Reduced ferredoxin + H+ + Oxygen <=> 3-Hydroxyechinenone + 2 Oxidized ferredoxin + H2O (R07562, EC 1.14.15.24). Catalysed by beta-carotene 3-hydroxylase: C2U54_12130.
* 3-Hydroxyechinenone <=> Adonixanthin. 3-Hydroxyechinenone + 2 Reduced ferredoxin + H+ + Oxygen <=> Adonixanthin + 2 Oxidized ferredoxin + H2O (R07570, EC 1.14.15.24). Catalysed by beta-carotene 3-hydroxylase: C2U54_12130.
* Zeaxanthin <=> Zeaxanthin diglucoside. Zeaxanthin + 2 UDP-glucose <=> Zeaxanthin diglucoside + 2 UDP (R07574, EC 2.4.1.276). Catalysed by zeaxanthin glucosyltransferase: C2U54_23450.
* Fe-coproporphyrin III <=> Coproporphyrin III. Fe-coproporphyrin III + 2 H+ <=> Coproporphyrin III + Fe2+ (R11329, EC 4.99.1.9). Catalysed by protoporphyrin/coproporphyrin ferrochelatase: C2U54_10200.
* Aminofructose 6-phosphate <=> Iminoerythrose 4-phosphate. Aminofructose 6-phosphate + D-Ribose 5-phosphate <=> Iminoerythrose 4-phosphate + Sedoheptulose 7-phosphate (R06590, EC 2.2.1.1). Catalysed by transketolase: tkt, C2U54_10575, C2U54_10580, C2U54_22850, C2U54_22855.
* Cadaverine <=> 5-Aminopentanal. Cadaverine + H2O + Oxygen <=> 5-Aminopentanal + Ammonia + Hydrogen peroxide (R06740, EC 1.4.3.21). Catalysed by primary-amine oxidase: C2U54_17550.
* AMP <=> ADP. ATP + AMP <=> 2 ADP (R00127, EC 2.7.4.3). Catalysed by adenylate kinase: C2U54_10195.
* IMP <=> 1-(5'-Phosphoribosyl)-5-formamido-4-imidazolecarboxamide. IMP + H2O <=> 1-(5'-Phosphoribosyl)-5-formamido-4-imidazolecarboxamide (R01127, EC 3.5.4.10). Catalysed by phosphoribosylaminoimidazolecarboxamide formyltransferase / IMP cyclohydrolase: purH (C2U54_06015).
* IMP <=> Xanthosine 5'-phosphate. IMP + NAD+ + H2O <=> Xanthosine 5'-phosphate + NADH + H+ (R01130, EC 1.1.1.205). Catalysed by IMP dehydrogenase: C2U54_21975.
* Xanthosine 5'-phosphate <=> Xanthine. Xanthosine 5'-phosphate + Diphosphate <=> Xanthine + 5-Phospho-alpha-D-ribose 1-diphosphate (R02142, EC 2.4.2.22, 2.4.2.8). Catalysed by hypoxanthine phosphoribosyltransferase: C2U54_08915; xanthine phosphoribosyltransferase: C2U54_09420.
* Xanthosine 5'-phosphate <=> Xanthosine. Xanthosine 5'-phosphate + H2O <=> Xanthosine + Orthophosphate (R02719, EC 3.1.3.5). Catalysed by 5'-nucleotidase: C2U54_11200; 5'/3'-nucleotidase: C2U54_23345; 5'-nucleotidase / UDP-sugar diphosphatase: ushA (C2U54_10220).
* Xanthosine <=> Xanthine. Xanthosine + Orthophosphate <=> Xanthine + alpha-D-Ribose 1-phosphate (R02297, EC 2.4.2.1). Catalysed by purine-nucleoside phosphorylase: deoD (C2U54_08205); purine/pyrimidine-nucleoside phosphorylase: C2U54_09740.
* L-Asparagine <=> L-Aspartate. ATP + L-Aspartate + Ammonia <=> AMP + Diphosphate + L-Asparagine (R00483, EC 6.3.1.1). Catalysed by aspartate--ammonia ligase: C2U54_04685.
* L-Asparagine <=> L-Aspartate. L-Asparagine + H2O <=> L-Aspartate + Ammonia (R00485, EC 3.5.1.1). Catalysed by L-asparaginase: C2U54_14475; L-asparaginase / beta-aspartyl-peptidase: C2U54_11940.
* Sulfate <=> Adenylyl sulfate. ATP + Sulfate <=> Diphosphate + Adenylyl sulfate (R00529, EC 2.7.7.4). Catalysed by sulfate adenylyltransferase subunit 1: C2U54_23380; sulfate adenylyltransferase subunit 2: C2U54_23385.
* L-Asparagine <=> L-Aspartate. ATP + L-Aspartate + L-Glutamine + H2O <=> AMP + Diphosphate + L-Asparagine + L-Glutamate (R00578, EC 6.3.5.4). Catalysed by asparagine synthase (glutamine-hydrolysing): asnB (C2U54_11195).
* N-Acetylornithine <=> L-Ornithine. N-Acetylornithine + H2O <=> Acetate + L-Ornithine (R00669, EC 3.5.1.16). Catalysed by acetylornithine deacetylase: C2U54_04040.
* (S)-Lactate <=> Pyruvate. (S)-Lactate + NAD+ <=> Pyruvate + NADH + H+ (R00703, EC 1.1.1.27). Catalysed by L-lactate dehydrogenase: C2U54_16200.
* Ethanol <=> Acetaldehyde. Ethanol + NADP+ <=> Acetaldehyde + NADPH + H+ (R00746, EC 1.1.1.2). Catalysed by alcohol/geraniol dehydrogenase (NADP+): C2U54_02150.
* Ethanol <=> Acetaldehyde. Ethanol + NAD+ <=> Acetaldehyde + NADH + H+ (R00754, EC 1.1.1.1). Catalysed by S-(hydroxymethyl)glutathione dehydrogenase / alcohol dehydrogenase: C2U54_17160, C2U54_25780, C2U54_26760; acetaldehyde dehydrogenase / alcohol dehydrogenase: C2U54_18140; alcohol dehydrogenase, propanol-preferring: C2U54_16495; alcohol dehydrogenase: fucO (C2U54_04310).
* 5-Phosphoribosylamine <=> 5-Phospho-alpha-D-ribose 1-diphosphate. 5-Phosphoribosylamine + Diphosphate + L-Glutamate <=> L-Glutamine + 5-Phospho-alpha-D-ribose 1-diphosphate + H2O (R01072, EC 2.4.2.14). Catalysed by amidophosphoribosyltransferase: C2U54_20920.
* L-Leucine <=> 4-Methyl-2-oxopentanoate. L-Leucine + 2-Oxoglutarate <=> 4-Methyl-2-oxopentanoate + L-Glutamate (R01090, EC 2.6.1.42). Catalysed by branched-chain amino acid aminotransferase: C2U54_03920.
* alpha-D-Glucose <=> beta-D-Glucose (R01602, EC 5.1.3.3). Catalysed by aldose 1-epimerase: galM (C2U54_11525), C2U54_22175.
* beta-D-Glucose <=> beta-D-Glucose 6-phosphate. ATP + beta-D-Glucose <=> ADP + beta-D-Glucose 6-phosphate (R01600, EC 2.7.1.2). Catalysed by glucokinase: C2U54_21560.
* Apo-[acyl-carrier protein] <=> Acyl-carrier protein. CoA + Apo-[acyl-carrier protein] <=> Adenosine 3',5'-bisphosphate + Acyl-carrier protein (R01625, EC 2.7.8.7). Catalysed by holo-[acyl-carrier protein] synthase: acpS (C2U54_22285); enterobactin synthetase component D / holo-[acyl-carrier protein] synthase: C2U54_10610.
* alpha-D-Glucose <=> alpha-D-Glucose 6-phosphate. ATP + alpha-D-Glucose <=> ADP + alpha-D-Glucose 6-phosphate (R01786, EC 2.7.1.2). Catalysed by glucokinase: C2U54_21560.
* (S)-3-Hydroxybutanoyl-CoA <=> Acetoacetyl-CoA. (S)-3-Hydroxybutanoyl-CoA + NAD+ <=> Acetoacetyl-CoA + NADH + H+ (R01975, EC 1.1.1.35). Catalysed by 3-hydroxyacyl-CoA dehydrogenase / enoyl-CoA hydratase / 3-hydroxybutyryl-CoA epimerase: fadJ (C2U54_21025); 3-hydroxyacyl-CoA dehydrogenase / enoyl-CoA hydratase / 3-hydroxybutyryl-CoA epimerase / enoyl-CoA isomerase: fadB (C2U54_03570).
* N-Acetylornithine <=> N-Acetyl-L-glutamate 5-semialdehyde. N-Acetylornithine + 2-Oxoglutarate <=> N-Acetyl-L-glutamate 5-semialdehyde + L-Glutamate (R02283, EC 2.6.1.11). Catalysed by acetylornithine/N-succinyldiaminopimelate aminotransferase: C2U54_02830.
* Prunasin <=> Mandelonitrile. Prunasin + H2O <=> Mandelonitrile + D-Glucose (R02558, EC 3.2.1.21). Catalysed by beta-glucosidase: C2U54_20220.
* (R,R)-Butane-2,3-diol <=> (R)-Acetoin. (R,R)-Butane-2,3-diol + NAD+ <=> (R)-Acetoin + NADH + H+ (R02946, EC 1.1.1.4). Catalysed by meso-butanediol dehydrogenase / (S,S)-butanediol dehydrogenase / diacetyl reductase: C2U54_26665.
* Prunasin <=> Amygdalin. Prunasin + D-Glucose <=> Amygdalin + H2O (R02985, EC 3.2.1.21). Catalysed by beta-glucosidase: C2U54_20220.
* (S)-3-Hydroxybutanoyl-CoA <=> Crotonoyl-CoA. (S)-3-Hydroxybutanoyl-CoA <=> Crotonoyl-CoA + H2O (R03026, EC 4.2.1.17). Catalysed by enoyl-CoA hydratase: C2U54_17515; 3-hydroxyacyl-CoA dehydrogenase / enoyl-CoA hydratase / 3-hydroxybutyryl-CoA epimerase: fadJ; 3-hydroxyacyl-CoA dehydrogenase / enoyl-CoA hydratase / 3-hydroxybutyryl-CoA epimerase / enoyl-CoA isomerase: fadB.
* (S,S)-Butane-2,3-diol <=> (S)-Acetoin. (S,S)-Butane-2,3-diol + NAD+ <=> (S)-Acetoin + NADH + H+ (R03707, EC 1.1.1.76). Catalysed by meso-butanediol dehydrogenase / (S,S)-butanediol dehydrogenase / diacetyl reductase: C2U54_26665.
* 5-Phosphoribosylamine <=> 5'-Phosphoribosylglycinamide. ATP + 5-Phosphoribosylamine + Glycine <=> ADP + Orthophosphate + 5'-Phosphoribosylglycinamide (R04144, EC 6.3.4.13). Catalysed by phosphoribosylamine---glycine ligase: C2U54_06010.
* 5'-Phosphoribosylglycinamide <=> 5'-Phosphoribosyl-N-formylglycinamide. 10-Formyltetrahydrofolate + 5'-Phosphoribosylglycinamide <=> Tetrahydrofolate + 5'-Phosphoribosyl-N-formylglycinamide (R04325, EC 2.1.2.2). Catalysed by phosphoribosylglycinamide formyltransferase 1: C2U54_21915.
* 5'-Phosphoribosyl-N-formylglycinamide <=> 2-(Formamido)-N1-(5'-phosphoribosyl)acetamidine. ATP + 5'-Phosphoribosyl-N-formylglycinamide + L-Glutamine + H2O <=> ADP + Orthophosphate + 2-(Formamido)-N1-(5'-phosphoribosyl)acetamidine + L-Glutamate (R04463, EC 6.3.5.3). Catalysed by phosphoribosylformylglycinamidine synthase: C2U54_22240.
* 2-(Formamido)-N1-(5'-phosphoribosyl)acetamidine <=> Aminoimidazole ribotide. ATP + 2-(Formamido)-N1-(5'-phosphoribosyl)acetamidine <=> ADP + Orthophosphate + Aminoimidazole ribotide (R04208, EC 6.3.3.1). Catalysed by phosphoribosylformylglycinamidine cyclo-ligase: C2U54_21910.
* Aminoimidazole ribotide <=> 5-Carboxyamino-1-(5-phospho-D-ribosyl)imidazole. ATP + Aminoimidazole ribotide + HCO3- <=> ADP + Orthophosphate + 5-Carboxyamino-1-(5-phospho-D-ribosyl)imidazole (R07404, EC 6.3.4.18). Catalysed by 5-(carboxyamino)imidazole ribonucleotide synthase: C2U54_10305.
* 5-Carboxyamino-1-(5-phospho-D-ribosyl)imidazole <=> 1-(5-Phospho-D-ribosyl)-5-amino-4-imidazolecarboxylate (R07405, EC 5.4.99.18). Catalysed by 5-(carboxyamino)imidazole ribonucleotide mutase: purE (C2U54_10310).
* 1-(5-Phospho-D-ribosyl)-5-amino-4-imidazolecarboxylate <=> 1-(5'-Phosphoribosyl)-5-amino-4-(N-succinocarboxamide)-imidazole. ATP + 1-(5-Phospho-D-ribosyl)-5-amino-4-imidazolecarboxylate + L-Aspartate <=> ADP + Orthophosphate + 1-(5'-Phosphoribosyl)-5-amino-4-(N-succinocarboxamide)-imidazole (R04591, EC 6.3.2.6). Catalysed by phosphoribosylaminoimidazole-succinocarboxamide synthase: C2U54_21850.
* 1-(5'-Phosphoribosyl)-5-amino-4-(N-succinocarboxamide)-imidazole <=> 1-(5'-Phosphoribosyl)-5-amino-4-imidazolecarboxamide. 1-(5'-Phosphoribosyl)-5-amino-4-(N-succinocarboxamide)-imidazole <=> Fumarate + 1-(5'-Phosphoribosyl)-5-amino-4-imidazolecarboxamide (R04559, EC 4.3.2.2). Catalysed by adenylosuccinate lyase: C2U54_14030.
* 1-(5'-Phosphoribosyl)-5-amino-4-imidazolecarboxamide <=> 1-(5'-Phosphoribosyl)-5-formamido-4-imidazolecarboxamide. 10-Formyltetrahydrofolate + 1-(5'-Phosphoribosyl)-5-amino-4-imidazolecarboxamide <=> Tetrahydrofolate + 1-(5'-Phosphoribosyl)-5-formamido-4-imidazolecarboxamide (R04560, EC 2.1.2.3). Catalysed by phosphoribosylaminoimidazolecarboxamide formyltransferase / IMP cyclohydrolase: purH.
* 5'-Phosphoribosylglycinamide <=> 5'-Phosphoribosyl-N-formylglycinamide. Formate + ATP + 5'-Phosphoribosylglycinamide <=> ADP + Orthophosphate + 5'-Phosphoribosyl-N-formylglycinamide (R06974, EC 6.3.1.21). Catalysed by phosphoribosylglycinamide formyltransferase 2: C2U54_18910.
* (2S,3S)-3-Hydroxy-2-methylbutanoyl-CoA <=> 2-Methylacetoacetyl-CoA. (2S,3S)-3-Hydroxy-2-methylbutanoyl-CoA + NAD+ <=> 2-Methylacetoacetyl-CoA + NADH + H+ (R04203, EC 1.1.1.35). Catalysed by 3-hydroxyacyl-CoA dehydrogenase / enoyl-CoA hydratase / 3-hydroxybutyryl-CoA epimerase: fadJ; 3-hydroxyacyl-CoA dehydrogenase / enoyl-CoA hydratase / 3-hydroxybutyryl-CoA epimerase / enoyl-CoA isomerase: fadB.
* (2S,3S)-3-Hydroxy-2-methylbutanoyl-CoA <=> 2-Methylbut-2-enoyl-CoA. (2S,3S)-3-Hydroxy-2-methylbutanoyl-CoA <=> 2-Methylbut-2-enoyl-CoA + H2O (R04204, EC 4.2.1.17). Catalysed by enoyl-CoA hydratase: C2U54_17515; 3-hydroxyacyl-CoA dehydrogenase / enoyl-CoA hydratase / 3-hydroxybutyryl-CoA epimerase: fadJ; 3-hydroxyacyl-CoA dehydrogenase / enoyl-CoA hydratase / 3-hydroxybutyryl-CoA epimerase / enoyl-CoA isomerase: fadB.
* 2-Octaprenyl-6-methoxy-1,4-benzoquinone <=> 2-Octaprenyl-3-methyl-6-methoxy-1,4-benzoquinone. 2-Octaprenyl-6-methoxy-1,4-benzoquinone + S-Adenosyl-L-methionine <=> 2-Octaprenyl-3-methyl-6-methoxy-1,4-benzoquinone + S-Adenosyl-L-homocysteine (R04990). Catalysed by demethylmenaquinone methyltransferase / 2-methoxy-6-polyprenyl-1,4-benzoquinol methylase: C2U54_03625.
* 2-Octaprenyl-3-methyl-5-hydroxy-6-methoxy-1,4-benzoquinone <=> Ubiquinone-8. 2-Octaprenyl-3-methyl-5-hydroxy-6-methoxy-1,4-benzoquinone + S-Adenosyl-L-methionine <=> Ubiquinone-8 + S-Adenosyl-L-homocysteine (R05614, EC 2.1.1.64). Catalysed by 2-polyprenyl-6-hydroxyphenyl methylase / 3-demethylubiquinone-9 3-methyltransferase: C2U54_20605.
* meso-2,3-Butanediol <=> (R)-Acetoin. meso-2,3-Butanediol + NAD+ <=> (R)-Acetoin + NADH + H+ (R10505, EC 1.1.1.-). Catalysed by meso-butanediol dehydrogenase / (S,S)-butanediol dehydrogenase / diacetyl reductase: C2U54_26665.
* Links Sinigrin and Sinigrin-6-phosphate. Sinigrin + Protein N(pi)-phospho-L-histidine <=> Sinigrin-6-phosphate + Protein histidine (R13791, EC 2.7.1.-). Catalysed by beta-glucoside PTS system EIICBA component: C2U54_00635, C2U54_20265.
* UDP-glucose <=> D-Glucose 1-phosphate. UTP + D-Glucose 1-phosphate <=> Diphosphate + UDP-glucose (R00289, EC 2.7.7.9). Catalysed by UTP--glucose-1-phosphate uridylyltransferase: galU (C2U54_18155), C2U54_19815.
* D-Fructose <=> D-Fructose 6-phosphate. ATP + D-Fructose <=> ADP + D-Fructose 6-phosphate (R00760, EC 2.7.1.4). Catalysed by fructokinase: C2U54_09750, C2U54_24735.
* Sucrose <=> D-Fructose. Sucrose + H2O <=> D-Fructose + D-Glucose (R00801, EC 3.2.1.20, 3.2.1.26). Catalysed by alpha-glucosidase: C2U54_09785, C2U54_24875; beta-fructofuranosidase: C2U54_24750.
* UDP-glucose <=> alpha,alpha'-Trehalose 6-phosphate. UDP-glucose + alpha-D-Glucose 6-phosphate <=> UDP + alpha,alpha'-Trehalose 6-phosphate (R02737, EC 2.4.1.15). Catalysed by trehalose 6-phosphate synthase: C2U54_19165.
* alpha,alpha'-Trehalose 6-phosphate <=> alpha,alpha-Trehalose. alpha,alpha'-Trehalose 6-phosphate + H2O <=> alpha,alpha-Trehalose + Orthophosphate (R02778, EC 3.1.3.12). Catalysed by trehalose 6-phosphate phosphatase: C2U54_19170.
* Prephytoene diphosphate <=> all-trans-Phytoene + Diphosphate (R07270, EC 2.5.1.32). Catalysed by 15-cis-phytoene synthase: C2U54_12125.
* Enzyme N6-(dihydrolipoyl)lysine + NAD+ <=> Enzyme N6-(lipoyl)lysine + NADH + H+ (R07618, EC 1.8.1.4). Catalysed by dihydrolipoyl dehydrogenase: lpdA.
* Sinigrin-6-phosphate + H2O <=> Allyl isothiocyanate + Sulfate + D-Glucose 6-phosphate (R13792, EC 3.2.1.86). Catalysed by 6-phospho-beta-glucosidase: C2U54_05105, C2U54_20260, C2U54_21905, C2U54_23155, C2U54_23725.

Other genes on the map:
* C2U54_03080: thiosulfate sulfurtransferase GlpE [K02439; EC 2.8.1.1]
* C2U54_13560: phosphate acyltransferase PlsX [K03621; EC 2.3.1.274]
* C2U54_01840: hypothetical protein [K24843]

Modules complete in this genome:
* Valine/isoleucine biosynthesis, pyruvate => valine / 2-oxobutanoate => isoleucine (M00019)
* Cysteine biosynthesis, serine => cysteine (M00021)
* Shikimate pathway, phosphoenolpyruvate + erythrose-4P => chorismate (M00022)
* Tryptophan biosynthesis, chorismate => tryptophan (M00023)
* Phenylalanine biosynthesis, chorismate => phenylpyruvate => phenylalanine (M00024)
* C10-C20 isoprenoid biosynthesis, bacteria (M00364)
* Histidine biosynthesis, PRPP => histidine (M00026)
* Glyoxylate cycle (M00012)
* Menaquinone biosynthesis, chorismate (+ polyprenyl-PP) => menaquinol (M00116)
* Ubiquinone biosynthesis, prokaryotes, chorismate (+ polyprenyl-PP) => ubiquinol (M00117)
* Pantothenate biosynthesis, valine/L-aspartate => pantothenate (M00119)
* Threonine biosynthesis, aspartate => homoserine => threonine (M00018)
* Heme biosynthesis, plants and bacteria, glutamate => heme (M00121)
* C5 isoprenoid biosynthesis, non-mevalonate pathway (M00096)
* Lycopene biosynthesis, geranylgeranyl-PP => lycopene (M00097)
* Trehalose biosynthesis, D-glucose-1P => trehalose (M00565)
* Leucine biosynthesis, 2-oxoisovalerate => 2-oxoisocaproate (M00432)
* Siroheme biosynthesis, glutamyl-tRNA => siroheme (M00846)
* dTDP-L-Rha biosynthesis, Glc-1P => dTDP-L-Rha (M00793)
* Ubiquinone biosynthesis, O2-independent, prokaryotes, chorismate (+ polyprenyl-PP) => ubiquinol (M00989)
* Zeaxanthin biosynthesis, lycopene => beta-carotene => zeaxanthin (M01045)
